A KEGG organism pathway
Organism: Mycobacterium tuberculosis CAS/NITR204 (Prokaryotes > Bacteria > Actinomycetota > Mycobacterium)
Derived from the reference map by orthology, which does not show that the pathway is active here.

## Reactions
- Propenoyl-CoA <=> 3-Hydroxypropionyl-CoA. 3-Hydroxypropionyl-CoA <=> Propenoyl-CoA + H2O (R03045, EC 4.2.1.17). Catalysed by enoyl-CoA hydratase: J113_10265; 3-hydroxyacyl-CoA dehydrogenase / enoyl-CoA hydratase / 3-hydroxybutyryl-CoA epimerase: J113_06010.
- L-Aspartate => beta-Alanine. L-Aspartate <=> beta-Alanine + CO2 (R00489, EC 4.1.1.11, 4.1.1.15). Catalysed by aspartate 1-decarboxylase: J113_25205; glutamate decarboxylase: J113_24030.
- 3-Aminopropanal => beta-Alanine. 3-Aminopropanal + NAD+ + H2O <=> beta-Alanine + NADH + H+ (R00904, EC 1.2.1.3). Catalysed by aldehyde dehydrogenase (NAD+): J113_01045, J113_01575, J113_05420, J113_22975.
- 4-Aminobutyraldehyde => 4-Aminobutanoate. 4-Aminobutyraldehyde + NAD+ + H2O <=> 4-Aminobutanoate + NADH + H+ (R02549, EC 1.2.1.3). Catalysed by aldehyde dehydrogenase (NAD+): J113_01045, J113_01575, J113_05420, J113_22975.

This pathway is beta-Alanine metabolism - Mycobacterium tuberculosis CAS/NITR204.
KEGG pathway mtuc00410
Class: Metabolism > Metabolism of other amino acids
